One subsystem of SRR9220161.asm1 (Gibbons-Lab/2021_microbiome_course_data), a genome-scale metabolic model of an organism or community that the file does not name: 3 reactions and 2 genes.
The model file names no subsystems; reactions are grouped by the subsystem or pathway that their identifiers have in BiGG, VMH, KEGG or MetaCyc, so a group may be only a fragment of its pathway.

reaction | equation | compartment | EC | gene rule | PMID
GDOCBIK | Adenosyl cobinamide + GTP <-> Adenosyl cobinamide phosphate + GDP + H+ | cytosol | - | k141_75_33 | -
SAMU3 | S-Adenosyl-L-methionine + 7 H+ + Uroporphyrinogen III -> S-Adenosyl-L-homocysteine + Precorrin-1 | cytosol | - | k141_194_31 | -
ALMPC | S-Adenosyl-L-methionine + Precorrin-1 -> S-Adenosyl-L-homocysteine + Dihydrosirohydrochlorin + 8 H+ | cytosol | - | k141_194_31 | -

Genes: k141_194_31, k141_75_33

Subsystem: Vitamin B12 and protoheme metabolism